Model Exported from COBRA Toolbox (hongzhonglu/yeast_GEM_multi_omics_analysis): Dipeptidases
Organism: Saccharomyces cerevisiae S288C
9 reactions.

reaction | equation | compartment | EC | gene rule | PMID
dipeptidase | H2O + Gly-Met => L-methionine + L-glycine | cytoplasm | - | - | -
dipeptidase | H2O + Ala-Asp => L-aspartate + L-alanine | cytoplasm | - | - | -
L-alanyl-gamma-L-glutamate peptidase | H2O + Ala-Glu => L-glutamate + L-alanine | cytoplasm | - | - | -
cytosol nonspecific dipeptidase | H2O + Ala-Gln => L-glutamine + L-alanine | cytoplasm | - | - | -
Cytosol non-specific dipeptidase | H2O + Ala-His => L-histidine + L-alanine | cytoplasm | - | - | -
Cytosol non-specific dipeptidase | H2O + Ala-Thr => L-alanine + L-threonine | cytoplasm | - | - | -
Cytosol non-specific dipeptidase | H2O + Gly-Asn => L-asparagine + L-glycine | cytoplasm | - | - | -
Cytosol non-specific dipeptidase | H2O + Gly-Gln => L-glutamine + L-glycine | cytoplasm | - | - | -
cytosol nonspecific dipeptidase | H2O + Gly-Glu => L-glutamate + L-glycine | cytoplasm | - | - | -